De Novo Triacylglycerol Biosynthesis TG(18:1(11Z)/20:4(8Z,11Z,14Z,17Z)/22:0) (SMP0075062, PW076078)

Organism: Bos taurus
Category: Metabolic

Summary
A triglyceride (TG, triacylglycerol, TAG, or triacylglyceride) is an ester derived from glycerol and three fatty acids. Triglycerides are the main constituents of body fat in humans and other animals, as well as vegetable fat. They are also present in the blood to enable the bidirectional transference of adipose fat and blood glucose from the liver, and are a major component of human skin oils (Wikipedia). De novo biosynthesis of triglycerides is also known as the phosphatidic acid pathway, and it is mainly associated with the liver and adipose tissue. All membrane-localized enzymes are coloured dark green in the image. First, dihydroxyacetone phosphate (or glycerone phosphate) from glycolysis is used by the cytosolic enzyme glycerol-3-phosphate dehydrogenase [NAD(+)] to synthesize sn-glycerol 3-phosphate. Second, the mitochondrial outer membrane enzyme glycerol-3-phosphate acyltransferase esterifies an acyl-group to the sn-1 position of sn-glycerol 3-phosphate to form 1-acyl-sn-glycerol 3-phosphate (lysophosphatidic acid or LPA). The next three steps are localized to the endoplasmic reticulum membrane. The enzyme 1-acyl-sn-glycerol-3-phosphate acyltransferase converts LPA into phosphatidic acid (1,2-diacyl-sn-glycerol 3-phosphate) by esterifying an acyl-group to the sn-2 position of the glycerol backbone. Next, magnesium-dependent phosphatidate phosphatase catalyzes the conversion of phosphatidic acid into diacylglycerol. Last, the enzyme diacylglycerol O-acyltransferase synthesizes triacylglycerol from diacylglycerol and a fatty acyl-CoA.

Reactions
1. NADH + Dihydroxyacetone phosphate + Hydrogen Ion => NAD + Glycerol 3-phosphate; enzyme: Glycerol-3-phosphate dehydrogenase [NAD(+)], cytoplasmic (GPD1)
2. Glycerol 3-phosphate + cis-Vaccenoyl-CoA => Coenzyme A + LPA(18:1(11Z)/0:0); enzyme: Dihydroxyacetone phosphate acyltransferase (GNPAT)
3. Transport: LPA(18:1(11Z)/0:0) [Mitochondrial Outer Membrane] => LPA(18:1(11Z)/0:0) [Endoplasmic Reticulum Membrane]
4. Eicosatetraenoyl-CoA + LPA(18:1(11Z)/0:0) => Coenzyme A + PA(18:1(11Z)/20:4(8Z,11Z,14Z,17Z)); enzyme: 1-acyl-sn-glycerol-3-phosphate acyltransferase alpha (AGPAT1)
5. Water + PA(18:1(11Z)/20:4(8Z,11Z,14Z,17Z)) => DG(18:1(11Z)/20:4(8Z,11Z,14Z,17Z)/0:0) + Phosphate; enzyme: Lipin 1 (LPIN1)
6. DG(18:1(11Z)/20:4(8Z,11Z,14Z,17Z)/0:0) + Docosanoyl-CoA => Coenzyme A + TG(18:1(11Z)/20:4(8Z,11Z,14Z,17Z)/22:0); enzyme: Diacylglycerol O-acyltransferase 1 (DGAT1)

Linked pathways
Glycolysis via Dihydroxyacetone phosphate

Proteins
Glycerol-3-phosphate dehydrogenase [NAD(+)], cytoplasmic (GPD1, Q5EA88); Dihydroxyacetone phosphate acyltransferase (GNPAT, A4IF87); Lipin 1 (LPIN1, E1BPE8); Diacylglycerol O-acyltransferase 1 (DGAT1, Q8MK44); 1-acyl-sn-glycerol-3-phosphate acyltransferase alpha (AGPAT1, Q95JH2)

Metabolites
Coenzyme A; DG(18:1(11Z)/20:4(8Z,11Z,14Z,17Z)/0:0); Dihydroxyacetone phosphate; Docosanoyl-CoA; Eicosatetraenoyl-CoA; Glycerol 3-phosphate; Hydrogen Ion; LPA(18:1(11Z)/0:0); NAD; NADH; PA(18:1(11Z)/20:4(8Z,11Z,14Z,17Z)); Phosphate; TG(18:1(11Z)/20:4(8Z,11Z,14Z,17Z)/22:0); Water; cis-Vaccenoyl-CoA